# Cardiolipin Biosynthesis CL(i-14:0/18:2(9Z,11Z)/19:0/23:0) (SMP0242255, PW244007)

Organism: Homo sapiens
Category: Metabolite Pathway / Metabolic

## Summary
Cardiolipin (CL) is an important component of the inner mitochondrial membrane where it constitutes about 20% of the total lipid composition. It is essential for the optimal function of numerous enzymes that are involved in mitochondrial energy metabolism (Wikipedia). Cardiolipin biosynthesis occurs mainly in the mitochondria, but there also exists an alternative synthesis route for CDP-diacylglycerol that takes place in the endoplasmic reticulum. This second route may supplement this pathway. All membrane-localized enzymes are coloured dark green in the image. First, dihydroxyacetone phosphate (or glycerone phosphate) from glycolysis is used by the cytosolic enzyme glycerol-3-phosphate dehydrogenase [NAD(+)] to synthesize sn-glycerol 3-phosphate. Second, the mitochondrial outer membrane enzyme glycerol-3-phosphate acyltransferase esterifies an acyl-group to the sn-1 position of sn-glycerol 3-phosphate to form 1-acyl-sn-glycerol 3-phosphate (lysophosphatidic acid or LPA). Third, the enzyme 1-acyl-sn-glycerol-3-phosphate acyltransferase converts LPA into phosphatidic acid (PA or 1,2-diacyl-sn-glycerol 3-phosphate) by esterifying an acyl-group to the sn-2 position of the glycerol backbone. PA is then transferred to the inner mitochondrial membrane to continue cardiolipin synthesis. Fourth, magnesium-dependent phosphatidate cytidylyltransferase catalyzes the conversion of PA into CDP-diacylglycerol. Fifth, CDP-diacylglycerol--glycerol-3-phosphate 3-phosphatidyltransferase synthesizes phosphatidylglycerophosphate (PGP). Sixth, phosphatidylglycerophosphatase and protein-tyrosine phosphatase dephosphorylates PGP to form phosphatidylglycerol (PG). Last, cardiolipin synthase catalyzes the synthesis of cardiolipin by transferring a phosphatidyl group from a second CDP-diacylglycerol to PG. It requires a divalent metal cation cofactor.

## Proteins
Glycerol-3-phosphate dehydrogenase [NAD(+)], cytoplasmic (GPD1, P21695); 1-Acyl-sn-glycerol-3-phosphate acyltransferase epsilon (AGPAT5, Q9NUQ2); Phosphatidate cytidylyltransferase 2 (CDS2, O95674); CDP-diacylglycerol--glycerol-3-phosphate 3-phosphatidyltransferase, mitochondrial (PGS1, Q32NB8); Phosphatidylglycerophosphatase and protein-tyrosine phosphatase 1 (PTPMT1, Q8WUK0); Cardiolipin synthase (CRLS1, Q9UJA2); Glycerol-3-phosphate acyltransferase

## Genes in the diagram
GPAM

## Metabolites
(9Z,11Z)-Octadecadienoyl-CoA; CDP-DG(i-14:0/18:2(9Z,11Z)); Coenzyme A; Cytidine monophosphate; Cytidine triphosphate; Dihydroxyacetone phosphate; Glycerol 3-phosphate; Hydrogen Ion; Isotetradecanoyl-CoA; LysoPA(i-14:0/0:0); NAD; NADH; PG(16:0/16:0); Phosphate; Pyrophosphate; Water

## Reactions among these elements
1. Dihydroxyacetone phosphate + NADH => Glycerol 3-phosphate + NAD; catalysed by Glycerol-3-phosphate dehydrogenase [NAD(+)], cytoplasmic (GPD1)
2. Isotetradecanoyl-CoA + Glycerol 3-phosphate => Coenzyme A + LysoPA(i-14:0/0:0); catalysed by Glycerol-3-phosphate acyltransferase (GPAM)

## References
PMID 16678169, PMID 21173190, PMID 22409430, PMID 18238778, PMID 24549054, PMID 7772607, PMID 14702039, PMID 17974005